Pentose phosphate pathway in an organism or community that the file does not name
Subsystem of Mycoplasmoidaceae_MAG_01__testmultiplegenomes_RAST_fbamodel_SEED_model (TheMEMOLab/SalmonMicrobialGenomeAtlas_SMGA), a genome-scale metabolic model of an organism or community that the file does not name. It holds 7 reactions and 7 genes.
The model file names no subsystems; reactions are grouped by the subsystem or pathway that their identifiers have in BiGG, VMH, KEGG or MetaCyc, so a group may be only a fragment of its pathway.

1. 2 deoxy D ribose 5 phosphate acetaldehyde lyase D glyceraldehyde 3 phosphate forming (rxn00784_c0), EC 4.1.2.4
   deoxyribose-5-phosphate ⇌ Acetaldehyde + Glyceraldehyde3-phosphate  (cytosol_0)
   Genes: Mycoplasmoidaceae_MAG_01__testmultiplegenomes.RAST.CDS.746

2. Sedoheptulose 7 phosphate D glyceraldehyde 3 phosphate glycolaldehyde transferase (rxn01200_c0), EC 2.2.1.1
   Glyceraldehyde3-phosphate + Sedoheptulose7-phosphate ⇌ ribose-5-phosphate + D-Xylulose5-phosphate  (cytosol_0)
   Genes: Mycoplasmoidaceae_MAG_01__testmultiplegenomes.RAST.CDS.690

3. D ribose 5 phosphate aldose ketose isomerase (rxn00777_c0), EC 5.3.1.6
   ribose-5-phosphate ⇌ D-Ribulose5-phosphate  (cytosol_0)
   Genes: Mycoplasmoidaceae_MAG_01__testmultiplegenomes.RAST.CDS.374

4. D-Ribulose-5-phosphate 3-epimerase (rxn01116_c0), EC 5.1.3.1
   D-Ribulose5-phosphate ⇌ D-Xylulose5-phosphate  (cytosol_0)
   Genes: Mycoplasmoidaceae_MAG_01__testmultiplegenomes.RAST.CDS.359

5. ATP D ribose 5 phosphate diphosphotransferase (rxn00770_c0), EC 2.7.6.1
   ATP + ribose-5-phosphate ⇌ AMP + H+ + PRPP  (cytosol_0)
   Genes: Mycoplasmoidaceae_MAG_01__testmultiplegenomes.RAST.CDS.478

6. D-Ribose 1,5-phosphomutase (rxn00778_c0), EC 5.4.2.2, 5.4.2.7
   Ribose 1-phosphate ⇌ ribose-5-phosphate  (cytosol_0)
   Genes: Mycoplasmoidaceae_MAG_01__testmultiplegenomes.RAST.CDS.258 or Mycoplasmoidaceae_MAG_01__testmultiplegenomes.RAST.CDS.259

7. sedoheptulose 7 phosphate D glyceraldehyde 3 phosphate glyceronetransferase (rxn01333_c0), EC 2.2.1.2
   D-Erythrose4-phosphate + D-fructose-6-phosphate → Sedoheptulose7-phosphate + Glyceraldehyde3-phosphate  (cytosol_0)
   Genes: unknown gene

Genes: Mycoplasmoidaceae_MAG_01__testmultiplegenomes.RAST.CDS.374, Mycoplasmoidaceae_MAG_01__testmultiplegenomes.RAST.CDS.359, Mycoplasmoidaceae_MAG_01__testmultiplegenomes.RAST.CDS.478, Mycoplasmoidaceae_MAG_01__testmultiplegenomes.RAST.CDS.690, Mycoplasmoidaceae_MAG_01__testmultiplegenomes.RAST.CDS.746, Mycoplasmoidaceae_MAG_01__testmultiplegenomes.RAST.CDS.258, Mycoplasmoidaceae_MAG_01__testmultiplegenomes.RAST.CDS.259